28025.0 (lanl/friendlyNets): Amino sugar and nucleotide sugar metabolism
Organism: Bifidobacterium animalis
7 reactions and 4 genes.
The model file names no subsystems; reactions are grouped by the subsystem or pathway that their identifiers have in BiGG, VMH, KEGG or MetaCyc, so a group may be only a fragment of its pathway.

1. UDP-N-acetylmuramate:NADP+ oxidoreductase, EC 1.1.1.158, 1.3.1.98
   NADP + UDP-MurNAc <-> UDP-N-acetylglucosamine enolpyruvate + NADPH + H+  (cytosol)
   Genes: UQE63678.1

2. Acetyl-CoA:D-glucosamine-1-phosphate N-acetyltransferase, EC 2.3.1.157
   D-Glucosamine1-phosphate + Acetyl-CoA -> N-Acetyl-D-glucosamine1-phosphate + CoA + H+  (cytosol)
   Genes: UQE63324.1 and UQE63324.1

3. UTP:N-acetyl-alpha-D-glucosamine-1-phosphate uridylyltransferase, EC 2.7.7.23
   UTP + N-Acetyl-D-glucosamine1-phosphate -> PPi + UDP-N-acetylglucosamine  (cytosol)
   Genes: UQE63324.1 and UQE63324.1

4. Phosphoenolpyruvate:UDP-N-acetyl-D-glucosamine 1-carboxyvinyl-transferase, EC 2.5.1.7
   UDP-N-acetylglucosamine + Phosphoenolpyruvate -> Phosphate + UDP-N-acetylglucosamine enolpyruvate  (cytosol)
   Genes: UQE64124.1

5. UDP-N-acetyl-D-glucosamine 4-epimerase, EC 5.1.3.2, 5.1.3.7
   UDP-N-acetylglucosamine -> UDP-N-acetyl-D-galactosamine  (cytosol)

6. UDP-N-acetyl-D-glucosamine 2-epimerase, EC 5.1.3.14
   UDP-N-acetylglucosamine -> UDP-N-acetyl-D-mannosamine  (cytosol)

7. D-Glucosamine 1-phosphate 1,6-phosphomutase, EC 5.4.2.10
   D-Glucosamine1-phosphate <-> D-Glucosamine phosphate  (cytosol)
   Genes: UQE62825.1

Genes: UQE63678.1, UQE64124.1, UQE63324.1, UQE62825.1